2702.521 (emmamglass/bacterialvaginosis_interactions): Drug metabolism - cytochrome P450
Organism: Gardnerella vaginalis
4 reactions and 2 genes.
The model file names no subsystems; reactions are grouped by the subsystem or pathway that their identifiers have in BiGG, VMH, KEGG or MetaCyc, so a group may be only a fragment of its pathway.
Identifiers like abs:AZOBR_p1130155 are KEGG genes, often of other species, which seem to stand in for this genome's matching genes.

1. 4-Glutathionyl Cyclophosphamide Hydrolase, EC 2.5.1.18
   Aldophosphamide + GSH ⇌ 4-Glutathionyl cyclophosphamide + H2O  (cytosol)
   Genes: abs:AZOBR_p1130155

2. 2-phenyl-1,3-propanediol monocarbamate:NAD+ oxidoreductase, EC 1.1.1.1
   2-Phenyl-1,3-propanediol monocarbamate + NAD ⇌ 3-Carbamoyl-2-phenylpropionaldehyde + NADH + H+  (cytosol)
   Genes: gvg:HMPREF0421_20841

3. 4-hydroxy-5-phenyltetrahydro-1,3-oxazin-2-one:NAD+ oxidoreductase, EC 1.1.1.1
   4-Hydroxy-5-phenyltetrahydro-1,3-oxazin-2-one + NAD → 5-Phenyl-1,3-oxazinane-2,4-dione + NADH + H+  (cytosol)
   Genes: gvg:HMPREF0421_20841

4. alcophosphamide:NAD+ oxidoreductase, EC 1.1.1.1
   NADH + H+ + Aldophosphamide ⇌ Alcophosphamide + NAD  (cytosol)
   Genes: gvg:HMPREF0421_20841